One subsystem of KBase model GCF_000069945.1, a genome-scale metabolic model of Corynebacterium urealyticum DSM 7109: 14 reactions and 16 genes.
The model file names no subsystems; reactions are grouped by the subsystem or pathway that their identifiers have in BiGG, VMH, KEGG or MetaCyc, so a group may be only a fragment of its pathway.

reaction | equation | compartment | EC | gene rule | PMID
biotin-carboxyl-carrier-protein:carbon-dioxide ligase (ADP-forming) | ATP + H2CO3 + Holo-[carboxylase] <=> ADP + Phosphate + H+ + Carboxybiotin-carboxyl-carrier protein | cytosol | 6.3.4.14 | CU_RS07925 and CU_RS02230 | -
(3R)-3-Hydroxypalmitoyl-[acyl-carrier-protein]:NADP+ oxidoreductase | NADP + R-3-hydroxypalmitoyl-acyl-carrierprotein- <=> NADPH + 3-oxohexadecanoyl-acp | cytosol | 1.1.1.100, 2.3.1.85, 2.3.1.86 | CU_RS05725 and CU_RS08780 and CU_RS09020 | -
(3R)-3-Hydroxydodecanoyl-[acyl-carrier-protein]:NADP+ oxidoreductase | NADP + D-3-Hydroxydodecanoyl-[acp] <=> NADPH + 3-oxododecanoyl-acp | cytosol | 1.1.1.100, 2.3.1.85, 2.3.1.86 | CU_RS05725 and CU_RS08780 and CU_RS09020 | -
(3R)-3-Hydroxydecanoyl-[acyl-carrier-protein]:NADP+ oxidoreductase | NADP + (R)-3-Hydroxydecanoyl-[acyl-carrier protein] <=> NADPH + H+ + 3-oxodecanoyl-acp | cytosol | 1.1.1.100, 2.3.1.85, 2.3.1.86 | CU_RS05725 and CU_RS08780 and CU_RS09020 | -
(3R)-3-Hydroxyhexanoyl-[acyl-carrier-protein]:NADP+ oxidoreductase | NADP + D-3-Hydroxyhexanoyl-[acp] <=> NADPH + 3-Oxohexanoyl-[acp] | cytosol | 1.1.1.100, 2.3.1.85, 2.3.1.86 | CU_RS05725 and CU_RS08780 and CU_RS09020 | -
fatty-acid--CoA ligase (hexadecenoate), peroxisomal | ATP + CoA + hexadecenoate => PPi + AMP + Hexadecenoyl-CoA | cytosol | - | CU_RS01070 and CU_RS09485 and CU_RS06910 and CU_RS06755 and CU_RS09535 and CU_RS08455 and CU_RS08765 and CU_RS03705 and CU_RS01660 and CU_RS07445 and CU_RS00835 | -
(3R)-3-Hydroxybutanoyl-[acyl-carrier protein]:NADP+ oxidoreductase | NADP + (R)-3-Hydroxybutanoyl-[acyl-carrier protein] <=> NADPH + Acetoacetyl-ACP | cytosol | 1.1.1.100, 2.3.1.85, 2.3.1.86 | CU_RS05725 and CU_RS08780 and CU_RS09020 | -
FabH | CoA + CO2 + Acetoacetyl-ACP => Acetyl-CoA + Malonyl-acyl-carrierprotein- | cytosol | 2.3.1.180 | - | -
dodecanoyl-[acyl-carrier-protein]:malonyl-[acyl-carrier-protein] C-acyltransferase (decarboxylating) | Dodecanoyl-ACP + Malonyl-acyl-carrierprotein- => CO2 + 3-oxotetradecanoyl-acp + ACP | cytosol | 2.3.1.179, 2.3.1.180, 2.3.1.41 | - | -
(3R)-3-Hydroxytetradecanoyl-[acyl-carrier-protein]:NADP+ oxidoreductase | NADP + HMA <=> NADPH + 3-oxotetradecanoyl-acp | cytosol | 1.1.1.100, 2.3.1.85, 2.3.1.86 | CU_RS05725 and CU_RS08780 and CU_RS09020 | -
fatty-acyl-ACP synthase (n-C14:0ACP), mitochondrial | H2O + 2 NADP + CO2 + Myristoyl-ACP + ACP => 2 NADPH + 2 H+ + Dodecanoyl-ACP + Malonyl-acyl-carrierprotein- | cytosol | - | - | -
fatty-acyl-ACP synthase (n-C16:1ACP), mitochondrial | 3 H2O + 3 NADP + CO2 + ACP + Hexadecenoyl-ACP => 3 NADPH + O2 + 2 H+ + Myristoyl-ACP + Malonyl-acyl-carrierprotein- | cytosol | - | - | -
Palmitate:CoA ligase (AMP-forming) | ATP + CoA + Palmitate => PPi + AMP + H+ + Palmitoyl-CoA | cytosol | 6.2.1.3 | CU_RS01070 and CU_RS09485 and CU_RS06910 and CU_RS06755 and CU_RS09535 and CU_RS08455 and CU_RS08765 and CU_RS03705 and CU_RS01660 and CU_RS07445 and CU_RS00835 | -
(3R)-3-Hydroxyoctanoyl-[acyl-carrier-protein]:NADP+ oxidoreductase | NADP + (R)-3-Hydroxyoctanoyl-[acyl-carrier protein] <=> NADPH + H+ + 3-oxooctanoyl-acp | cytosol | 1.1.1.100, 2.3.1.85, 2.3.1.86 | CU_RS05725 and CU_RS08780 and CU_RS09020 | -

Genes: CU_RS07925, CU_RS02230, CU_RS05725, CU_RS08780, CU_RS09020, CU_RS01070, CU_RS09485, CU_RS06910, CU_RS06755, CU_RS09535, CU_RS08455, CU_RS08765, CU_RS03705, CU_RS01660, CU_RS07445, CU_RS00835

Subsystem: Fatty acid biosynthesis